One subsystem of KBase model GCF_000025945.1, a genome-scale metabolic model of Desulfotalea psychrophila LSv54: 3 reactions and 3 genes.
The model file names no subsystems; reactions are grouped by the subsystem or pathway that their identifiers have in BiGG, VMH, KEGG or MetaCyc, so a group may be only a fragment of its pathway.

1. 3-Oxopropanoate:NAD+ oxidoreductase (decarboxylating, CoA-acetylating), EC 1.2.1.18, 1.2.1.27
   NAD + CoA + 3-Oxopropanoate <-> NADH + CO2 + Acetyl-CoA  (cytosol)
   Genes: DP_RS09800

2. L-aspartate 1-carboxy-lyase (beta-alanine-forming), EC 4.1.1.11, 4.1.1.15
   L-Aspartate + H+ -> CO2 + beta-Alanine  (cytosol)
   Genes: DP_RS09940

3. (R)-Pantoate:beta-alanine ligase (AMP-forming), EC 6.3.2.1
   ATP + beta-Alanine + Pantoate -> PPi + AMP + 2 H+ + PAN  (cytosol)
   Genes: DP_RS09945

Genes: DP_RS09800, DP_RS09940, DP_RS09945

Subsystem: beta-Alanine metabolism